Cell wall biosynthesis in Streptococcus pneumoniae NP141
Subsystem of AGORA2 Streptococcus pneumoniae NP141, a genome-scale metabolic model of Streptococcus pneumoniae NP141, version 2.01. It holds 52 reactions and 20 genes.

reaction | equation | compartment | EC | gene rule | PMID
CDP-glycerol polyglycerophosphate glycerophosphotransferase | N-Acetyl-beta-D-mannosaminyl-1,4-N-acetyl-D- glucosaminyldiphosphoundecaprenol + 45 CDPglycerol <-> 45 CMP + 45 proton + Prenol-45n teichoic acid | cytosol | - | - | -
D-alanine-polyphosphoribitol ligase | 45 D-alanine + 45 ATP + Prenol-45n teichoic acid -> 45 AMP + 45 Water + 45 Diphosphate + Prenol-45n teichoic acid-alanine substituted | cytosol | - | CN74_RS13110 and CN74_RS13100 and CN74_RS13105 and CN74_RS13095 | -
Teichoic acid D-alanine substituted export | Peptidoglycan polymer (n-1 subunits) + Prenol-45n teichoic acid-alanine substituted <-> glycerol teichoic acid (n=45), linked, D-ala substituted + Undecaprenyl phosphate | cytosol | - | - | -
UDP-N-acetylglucosamine:undecaprenylphosphate N-acetylglucosamine -1-phosphate transferase | UDP-N-acetyl-alpha-D-glucosamine(2-) + Undecaprenyl phosphate -> UMP + Undecaprenyl diphospho N-acetyl-glucosamine | cytosol | 2.7.8.33 | - | -
Minor teichoic acid synthesis (n=30) | Water + 30 UDP-N-acetyl-D-galactosamine(2-) + 30 UDPglucose <-> minor teichoic acid (acetylgalactosamine glucose phosphate, n=30) + 30 UDP + 30 UMP | cytosol | - | - | -
phospho-N-acetylmuramoyl-pentapeptide-transferase (gamma-glutamate) | UDP-N-acetylmuramoyl-L-alanyl-gamma-D-glutamyl-L-lysyl-D-alanyl-D-alanine + Undecaprenyl phosphate -> Undecaprenyl-diphospho-N-acetylmuramoyl-L-alanyl-gamma-D-glutamyl-L-lysyl-D-alanyl-D-alanine + UMP | cytosol | 2.7.8.13 | CN74_RS04710 | -
UDP-N-acetylglucosamine-N-acetylmuramyl-(pentapeptide)pyrophosphoryl-undecaprenol N-acetylglucosamine transferase | Undecaprenyl-diphospho-N-acetylmuramoyl-L-alanyl-gamma-D-glutamyl-L-lysyl-D-alanyl-D-alanine + UDP-N-acetyl-alpha-D-glucosamine(2-) -> proton + Undecaprenyl-diphospho-N-acetylmuramoyl-(N-acetylglucosamine)-L-alanyl-gamma-D-glutamyl-L-lysyl-D-alanyl-D-alanine + UDP | cytosol | 2.4.1.227 | CN74_RS06995 | -
glutamine synthetase (uaaGgla) | ATP + Ammonium + Undecaprenyl-diphospho-N-acetylmuramoyl-(N-acetylglucosamine)-L-alanyl-gamma-D-glutamyl-L-lysyl-D-alanyl-D-alanine -> ADP + proton + hydrogenphosphate + Undecaprenyl-diphospho-N-acetylmuramoyl-(N-acetylglucosamine)-L-alanyl-D-isoglutaminyl-L-lysyl-D-alanyl-D-alanine | cytosol | 6.3.1.2 | CN74_RS07800 | -
phospho-N-acetylmuramoyl-pentapeptide-transferase (meso-2,6-diaminopimelate) | Undecaprenyl phosphate + UDP-N-acetylmuramoyl-L-alanyl-D-glutamyl-meso-2,6-diaminopimeloyl-D-alanyl-D-alanine -> Undecaprenyl-diphospho-N-acetylmuramoyl-L-alanyl-D-glutamyl-meso-2,6-diaminopimeloyl-D-alanyl-D-alanine + UMP | cytosol | 2.7.8.13 | CN74_RS04710 | -
UDP-N-acetylglucosamine-N-acetylmuramyl-(pentapeptide)pyrophosphoryl-undecaprenol N-acetylglucosamine transferase | UDP-N-acetyl-alpha-D-glucosamine(2-) + Undecaprenyl-diphospho-N-acetylmuramoyl-L-alanyl-D-glutamyl-meso-2,6-diaminopimeloyl-D-alanyl-D-alanine -> proton + Undecaprenyl-diphospho-N-acetylmuramoyl-(N-acetylglucosamine)-L-ala-D-glu-meso-2,6-diaminopimeloyl-D-ala-D-ala + UDP | cytosol | 2.4.1.227 | CN74_RS06995 | -
glutamine synthetase (uaagmda) | ATP + Ammonium + Undecaprenyl-diphospho-N-acetylmuramoyl-(N-acetylglucosamine)-L-ala-D-glu-meso-2,6-diaminopimeloyl-D-ala-D-ala -> ADP + proton + hydrogenphosphate + Undecaprenyl-diphospho-N-acetylmuramoyl-(N-acetylglucosamine)-L-alanyl-D-glutaminyl-meso-2,6-diaminopimeloyl-D-alanyl-D-alanine | cytosol | 6.3.1.2 | CN74_RS07800 | -
Peptidoglycan subunit synthesis | Peptidoglycan polymer (n-1 subunits) + proton + Undecaprenyl-diphospho-N-acetylmuramoyl-(N-acetylglucosamine)-L-ala-D-glu-meso-2,6-diaminopimeloyl-D-ala-D-ala -> Peptidoglycan polymer (n subunits) + Carbon dioxide + Undecaprenyl diphosphate | cytosol | - | CN74_RS12715 or CN74_RS08320 or CN74_RS03195 | -
undecaprenyl-diphosphatase | Water + Undecaprenyl diphosphate -> proton + hydrogenphosphate + Undecaprenyl phosphate | cytosol | 3.6.1.27 | - | -
Teichoic acid glucose substituted export | Peptidoglycan polymer (n-1 subunits) + Prenol-45n teichoic acid-glucose substituted <-> glycerol teichoic acid (n=45), linked, glucose substituted + Undecaprenyl phosphate | cytosol | - | - | -
Teichoic acid unsubstituted export | Peptidoglycan polymer (n-1 subunits) + Prenol-45n teichoic acid <-> glycerol teichoic acid (n=45), linked, unsubstituted + Undecaprenyl phosphate | cytosol | - | - | -
Polyglycerol-phosphate alpha-glucosyltransferase | Prenol-45n teichoic acid + 45 UDPglucose <-> 45 proton + Prenol-45n teichoic acid-glucose substituted + 45 UDP | cytosol | - | - | -
glucosamine-1-phosphate N-acetyltransferase | Acetyl-CoA + D-Glucosamine 1-phosphate -> N-Acetyl-D-glucosamine 1-phosphate + Coenzyme A + proton | cytosol | 2.3.1.157 | 760883.3.1271_5_4.peg | -
glutamine synthetase (uaaAgld) | ATP + Ammonium + Undecaprenyl-diphospho-N-acetylmuramoyl-(N-acetylglucosamine)-L-alanyl-D-glutamyl-L-lysyl-D-alanyl-D-alanine -> ADP + proton + hydrogenphosphate + Undecaprenyl-diphospho-N-acetylmuramoyl-(N-acetylglucosamine)-L-alanyl-D-glutaminyl-L-lysyl-D-alanyl-D-alanine | cytosol | 6.3.1.2 | CN74_RS07800 | -
Hexadecanoyl(palmitoyl)-glycerol-3-phosphate O-acyltransferase | Glycerol 3-phosphate + fa6coa,Iso-C16:0 CoA Isohexadecanoyl-CoA <-> 1-hexadecanoyl-sn-glycerol 3-phosphate + Coenzyme A | cytosol | - | CN74_RS08585 and CN74_RS03360 | -
isoheptadecanoyl-UDP-glucosyltransferase (monoglucosyl) | 1,2-Diisoheptadecanoyl-sn-glycerol + UDPglucose <-> proton + Monoglucosyl-1,2 diisoheptadecanoylglycerol + UDP | cytosol | - | - | -
isoheptadecanoyl-UDP-glucosyltransferase (diglucosyl) | Monoglucosyl-1,2 diisoheptadecanoylglycerol + UDPglucose <-> Diglucosyl-1,2 diisoheptadecanoylglycerol + proton + UDP | cytosol | - | - | -
isoheptadecanoyl-lipoteichoic acid synthesis (n=24), linked, unsubstituted | 24 CDPglycerol + Diglucosyl-1,2 diisoheptadecanoylglycerol <-> 24 CMP + 24 proton + Isoheptadecanoyllipoteichoic acid (n=24), linked, unsubstituted | cytosol | 2.7.8.12 | - | -
Isoheptadecanoyl-lipoteichoic acid synthesis n=24 linked glucose substituted | Isoheptadecanoyllipoteichoic acid (n=24), linked, unsubstituted + 24 UDPglucose <-> 24 proton + Isoheptadecanoyllipoteichoic acid (n=24), linked, glucose substituted + 24 UDP | cytosol | - | - | -
Isoheptadecanoyl-lipoteichoic acid synthesis n=24 unlinked D-alanine substituted | 24 D-alanine + 24 ATP + Isoheptadecanoyllipoteichoic acid (n=24), linked, unsubstituted -> 24 AMP + 24 Water + Isoheptadecanoyllipoteichoic acid (n=24), linked, D-alanine substituted + 24 Diphosphate | cytosol | - | CN74_RS13095 | -
isoheptadecanoyl-lipoteichoic acid synthesis (n=24), linked, N-acetylglucosamine substituted | Isoheptadecanoyllipoteichoic acid (n=24), linked, unsubstituted + 24 UDP-N-acetyl-alpha-D-glucosamine(2-) <-> 24 proton + Isoheptadecanoyllipoteichoic acid (n=24), linked, N-acetyl-D-glucosamine + 24 UDP | cytosol | 2.7.8.- | - | -
phosphoglucosamine mutase | D-Glucosamine 1-phosphate <-> D-Glucosamine 6-phosphate | cytosol | 5.4.2.10 | 760883.3.1481_3.peg | -
Stearoyl-glycerol-3-phosphate O-acyltransferase | Glycerol 3-phosphate + Stearoyl-CoA (n-C18:0CoA) -> 1-octadecanoyl-sn-glycerol 3-phosphate + Coenzyme A | cytosol | - | CN74_RS08585 and CN74_RS03360 | -
Stearoyl-UDP-glucosyltransferase monoglucosyl | 1,2-Diacyl-sn-glycerol (dioctadecanoyl, n-C18:0) + UDPglucose -> proton + Monoglucosyl-1,2 distearoylglycerol + UDP | cytosol | - | - | -
Stearoyl-UDP-glucosyltransferase diglucosyl | Monoglucosyl-1,2 distearoylglycerol + UDPglucose -> Diglucosyl-1,2 distearoylglycerol + proton + UDP | cytosol | - | - | -
stearoyl-lipoteichoic acid synthesis (n=24), linked, unsubstituted | 24 CDPglycerol + Diglucosyl-1,2 distearoylglycerol <-> 24 CMP + 24 proton + Stearoyllipoteichoic acid (n=24), linked, unsubstituted | cytosol | 2.7.8.12 | - | -
Stearoyl-lipoteichoic acsd synthesis n=24 linked glucose substituted | Stearoyllipoteichoic acid (n=24), linked, unsubstituted + 24 UDPglucose <-> 24 proton + Stearoyllipoteichoic acid (n=24), linked, glucose substituted + 24 UDP | cytosol | - | - | -
Stearoyl-lipoteichoic acid synthesis n=24 unlinked D-alanine substituted | 24 D-alanine + 24 ATP + Stearoyllipoteichoic acid (n=24), linked, unsubstituted -> 24 AMP + 24 Water + 24 Diphosphate + Stearoyllipoteichoic acid (n=24), linked, D-alanine substituted | cytosol | - | CN74_RS13095 | -
stearoyl-lipoteichoic acid synthesis (n=24), linked, N-acetylglucosamine substituted | Stearoyllipoteichoic acid (n=24), linked, unsubstituted + 24 UDP-N-acetyl-alpha-D-glucosamine(2-) <-> 24 proton + Stearoyllipoteichoic acid (n=24), linked, N-acetyl-D-glucosamine + 24 UDP | cytosol | 2.7.8.- | - | -
Tetradecanoyl-CoA(myristoyl)-glycerol-3-phosphate O-acyltransferase | Glycerol 3-phosphate + Tetradecanoyl-CoA (n-C14:0CoA) <-> 1-tetradecanoyl-sn-glycerol 3-phosphate + Coenzyme A | cytosol | - | CN74_RS08585 and CN74_RS03360 | -
DTDP-4-Dehydrorhamnose 3, 5-Epimerase | dTDP-4-dehydro-6-deoxy-alpha-D-glucose(2-) -> dTDP-4-dehydro-6-deoxy-L-mannose(2-) | cytosol | 5.1.3.13 | CN74_RS08360 | -
anteisoheptadecanoyl-lipoteichoic acid synthesis (n=24), linked, unsubstituted | 24 CDPglycerol + Diglucosyl-1,2 dianteisoheptadecanoylglycerol <-> Anteisoheptadecanoyllipoteichoic acid (n=24), linked, unsubstituted + 24 CMP + 24 proton | cytosol | 2.7.8.12 | - | -
Anteisoheptadecanoyl-lipoteichoic acid synthesis n=24 linked glucose substituted | Anteisoheptadecanoyllipoteichoic acid (n=24), linked, unsubstituted + 24 UDPglucose <-> Anteisoheptadecanoyllipoteichoic acid (n=24), linked, glucose substituted + 24 proton + 24 UDP | cytosol | - | - | -
Anteisoheptadecanoyl-lipoteichoic acid synthesis n=24 unlinked D-alanine substituted | Anteisoheptadecanoyllipoteichoic acid (n=24), linked, unsubstituted + 24 D-alanine + 24 ATP -> Anteisoheptadecanoyllipoteichoic acid (n=24), linked, D-alanine substituted + 24 AMP + 24 Water + 24 Diphosphate | cytosol | - | CN74_RS13095 | -
anteisoheptadecanoyl-lipoteichoic acid synthesis (n=24), linked, N-acetylglucosamine substituted | Anteisoheptadecanoyllipoteichoic acid (n=24), linked, unsubstituted + 24 UDP-N-acetyl-alpha-D-glucosamine(2-) <-> Anteisoheptadecanoyllipoteichoic acid (n=24), linked, N-acetyl-D-glucosamine + 24 proton + 24 UDP | cytosol | 2.7.8.- | - | -
Myristoyl-lipoteichoic acid synthesis n=24 unlinked D-alanine substituted | 24 D-alanine + 24 ATP + Myristoyllipoteichoic acid (n=24), linked, unsubstituted -> 24 AMP + 24 Water + Myristoyllipoteichoic acid (n=24), linked, D-alanine substituted + 24 Diphosphate | cytosol | - | CN74_RS13095 | -
Palmitoyl-lipoteichoic acid synthesis n=24 unlinked D-alanine substituted | 24 D-alanine + 24 ATP + Palmitoyllipoteichoic acid (n=24), linked, unsubstituted -> 24 AMP + 24 Water + Palmitoyllipoteichoic acid (n=24), linked, D-alanine substituted + 24 Diphosphate | cytosol | - | CN74_RS13095 | -
Anteisopentadecanoyl-lipoteichoic acid synthesis n=24 unlinked D-alanine substituted | Anteisopentadecanoyllipoteichoic acid (n=24), linked, unsubstituted + 24 D-alanine + 24 ATP -> Anteisopentadecanoyllipoteichoic acid (n=24), linked, D-alanine substituted + 24 AMP + 24 Water + 24 Diphosphate | cytosol | - | CN74_RS13095 | -
Isotetradecanoyl-lipoteichoic acid synthesis n=24 unlinked D-alanine substituted | 24 D-alanine + 24 ATP + Isotetradecanoyllipoteichoic acid (n=24), linked, unsubstituted -> 24 AMP + 24 Water + Isotetradecanoyllipoteichoic acid (n=24), linked, D-alanine substituted + 24 Diphosphate | cytosol | - | CN74_RS13095 | -
Isopentadecanoyl-lipoteichoic acid synthesis n=24 unlinked D-alanine substituted | 24 D-alanine + 24 ATP + Isopentadecanoyllipoteichoic acid (n=24), linked, unsubstituted -> 24 AMP + 24 Water + Isopentadecanoyllipoteichoic acid (n=24), linked, D-alanine substituted + 24 Diphosphate | cytosol | - | CN74_RS13095 | -
Isohexadecanoyl-lipoteichoic acid synthesis n=24 unlinked D-alanine substituted | 24 D-alanine + 24 ATP + Isohexadecanoyllipoteichoic acid (n=24), linked, unsubstituted -> 24 AMP + 24 Water + Isohexadecanoyllipoteichoic acid (n=24), linked, D-alanine substituted + 24 Diphosphate | cytosol | - | CN74_RS13095 | -
UDP-N-acetylenolpyruvoylglucosamine reductase | proton + Nicotinamide adenine dinucleotide phosphate - reduced + UDP-N-acetyl-3-O-(1-carboxyvinyl)-D-glucosamine -> Nicotinamide adenine dinucleotide phosphate + UDP-N-acetylmuramate | cytosol | 1.1.1.158 | CN74_RS06025 | -
UDP-N-acetylmuramoyl-L-alanine synthetase | L-alanine + ATP + UDP-N-acetylmuramate -> ADP + proton + hydrogenphosphate + UDP-N-acetylmuramoyl-L-alanine | cytosol | 6.3.2.8 | CN74_RS10085 | -
UDP-N-acetylmuramoyl-L-alanyl-D-glutamate synthetase | ATP + D-Glutamate + UDP-N-acetylmuramoyl-L-alanine -> ADP + proton + hydrogenphosphate + UDP-N-acetylmuramoyl-L-alanyl-D-glutamate | cytosol | 6.3.2.9 | CN74_RS07000 | -
UDP-N-acetylmuramoyl-L-alanyl-D-glutamyl-meso-2,6-diaminopimelate synthetase | meso-2,6-Diaminoheptanedioate + ATP + UDP-N-acetylmuramoyl-L-alanyl-D-glutamate -> ADP + proton + hydrogenphosphate + UDP-N-acetylmuramoyl-L-alanyl-D-gamma-glutamyl-meso-2,6-diaminopimelate | cytosol | 6.3.2.13 | - | -
UDP-N-acetylmuramoyl-L-alanyl-D-glutamyl-meso-2,6-diaminopimeloyl-D-alanyl-D-alanine synthetase | D-Alanyl-D-alanine + ATP + UDP-N-acetylmuramoyl-L-alanyl-D-gamma-glutamyl-meso-2,6-diaminopimelate -> ADP + proton + hydrogenphosphate + UDP-N-acetylmuramoyl-L-alanyl-D-glutamyl-meso-2,6-diaminopimeloyl-D-alanyl-D-alanine | cytosol | 6.3.2.15 | - | -
Undecaprenyl diphosphate synthase | Farnesyl diphosphate + 8 Isopentenyl diphosphate -> 8 Diphosphate + Undecaprenyl diphosphate | cytosol | 2.5.1.31 | CN74_RS04370 | -
URFGTT | 2-Octaprenyl-6-methoxy-1,4-benzoquinone + S-Adenosyl-L-methionine -> 2-Octaprenyl-3-methyl-6-methoxy-1,4-benzoquinone + S-Adenosyl-L-homocysteine + proton | cytosol | 2.1.1.- | 760883.3.1503_13.peg | -

Genes: CN74_RS13110, CN74_RS13100, CN74_RS13105, CN74_RS13095, 760883.3.1271_5_4.peg, CN74_RS07800, CN74_RS08585, CN74_RS03360, CN74_RS04710, CN74_RS12715, CN74_RS08320, CN74_RS03195, 760883.3.1481_3.peg, CN74_RS08360, CN74_RS06995, CN74_RS07000, CN74_RS10085, CN74_RS06025, CN74_RS04370, 760883.3.1503_13.peg